AGORA2 Escherichia coli KTE43: Citric acid cycle
Organism: Escherichia coli KTE43
26 reactions and 46 genes.

1. aconitase (half-reaction A, Citrate hydro-lyase) (ACONTa), EC 4.2.1.3
   Citrate <=> cis-Aconitate + H2O  (cytosol)
   Genes: WGG_RS22265 or (WGG_RS15910 and WGG_RS15910)

2. aconitase (half-reaction B, Isocitrate hydro-lyase) (ACONTb), EC 4.2.1.3
   cis-Aconitate + H2O <=> Isocitrate  (cytosol)
   Genes: WGG_RS22265 or (WGG_RS15910 and WGG_RS15910)

3. isocitrate dehydrogenase NAD irreversible (ICDHxi)
   Isocitrate + NAD+ => 2-Oxoglutarate + CO2 + NADH  (cytosol)

4. 2-oxoglutarate dehydrogenase (r0163c), EC 1.2.4.2
   2-Oxoglutarate + H+ + Thiamine diphosphate => 3-Carboxy-1-hydroxypropyl-ThPP + CO2  (cytosol)
   Genes: 1169360.3.167_13.peg or 1169360.3.4310_11.peg or 1169360.3.4311_12.peg or 1169360.3.4312_13.peg or 1169360.3.803_11.peg or 1169360.3.804_12.peg

5. 3-Carboxy-1-hydroxypropyl-ThPP:lipoamide (3CARLPDH), EC 1.2.4.2
   3-Carboxy-1-hydroxypropyl-ThPP + lipoamide <=> S-Succinyldihydrolipoamide + Thiamine diphosphate  (cytosol)
   Genes: 1169360.3.167_13.peg or 1169360.3.4310_11.peg or 1169360.3.4311_12.peg or 1169360.3.4312_13.peg or 1169360.3.803_11.peg or 1169360.3.804_12.peg

6. Isocitrate Dehydrogenase (NADP) (ICDHy), EC 1.1.1.42
   Isocitrate + NADP+ => 2-Oxoglutarate + CO2 + NADPH  (cytosol)
   Genes: 1169360.3.1310_7.peg or 1169360.3.1370_7.peg

7. Isocitrate lyase (ICL), EC 4.1.3.1
   Isocitrate => glyoxylate + Succinate  (cytosol)
   Genes: 1169360.3.4263_41.peg

8. succinate dehydrogenase (SUCD1i)
   FAD + Succinate => FADH2 + Fumarate  (cytosol)

9. fumarate reductase (FRD2), EC 1.3.99.1
   Fumarate + Menaquinol 8 => Menaquinone 8 + Succinate  (cytosol)
   Genes: 1169360.3.4530_26.peg or 1169360.3.4531_24.peg

10. Malate dehydrogenase (menaquinone 8 as acceptor) (MDH3), EC 1.1.5.4
   L-malate + Menaquinone 8 => Menaquinol 8 + Oxaloacetate  (cytosol)
   Genes: 1169360.3.2427_40.peg

11. Malate Dehydrogenase (MDH), EC 1.1.1.299, 1.1.1.37
   L-malate + NAD+ <=> H+ + NADH + Oxaloacetate  (cytosol)
   Genes: 1169360.3.3221_38.peg or 1169360.3.3440_38.peg or 1169360.3.4316_38.peg or 1169360.3.876_38.peg

12. ITP oxaloacetate carboxy lyase adding ITP phosphoenolpyruvate forming, irreversible (OAACLi)
   ITP(3-) + Oxaloacetate => CO2 + IDP(3-) + Phosphoenolpyruvate  (cytosol)
   Genes: WGG_RS04625

13. Oxaloacetate synthase, reversible (OAASr), EC 2.3.3.1, 2.3.3.3, 4.1.3.7
   Citrate + CoA + H+ <=> Acetyl-CoA + H2O + Oxaloacetate  (cytosol)
   Genes: 1169360.3.796.peg

14. phosphoenolpyruvate carboxykinase (PPCK), EC 4.1.1.49
   ATP + Oxaloacetate => ADP + CO2 + Phosphoenolpyruvate  (cytosol)
   Genes: WGG_RS05835

15. succinate dehydrogenase (irreversible) (menaquinone8) (SUCDimq)
   Menaquinone 8 + Succinate => Fumarate + Menaquinol 8  (cytosol)
   Genes: 1169360.3.798_29.peg or 1169360.3.799_33.peg

16. fumarate reductase (FRD3), EC 1.3.99.1
   2-Demethylmenaquinol 8 + Fumarate => 2-Demethylmenaquinone 8 + Succinate  (cytosol)
   Genes: 1169360.3.4530_26.peg or 1169360.3.4531_24.peg

17. succinate dehydrogenase (irreversible) (SUCDi), EC 1.3.5.2
   Ubiquinone-8 + Succinate => Fumarate + Ubiquinol-8  (cytosol)
   Genes: 1169360.3.798_29.peg or 1169360.3.799_33.peg

18. fumarate reductase (FRD7), EC 1.3.99.1
   Fumarate + Ubiquinol-8 => Ubiquinone-8 + Succinate  (cytosol)

19. succinyl-CoA synthetase (ADP-forming) (SUCOAS), EC 6.2.1.5
   ATP + CoA + Succinate <=> ADP + phosphate + Succinyl-CoA  (cytosol)
   Genes: 1169360.3.4313_21.peg or 1169360.3.4314_20.peg or 1169360.3.805_21.peg or 1169360.3.806_20.peg

20. succinyl-CoA:enzyme N6-(dihydrolipoyl)lysine S-succinyltransferase, irreversible (r0556ci)
   dihydrolipoamide + Succinyl-CoA => S-Succinyldihydrolipoamide + CoA  (cytosol)
   Genes: 1169360.3.167_13.peg or 1169360.3.4310_11.peg or 1169360.3.4311_12.peg or 1169360.3.4312_13.peg or 1169360.3.803_11.peg or 1169360.3.804_12.peg

21. Fumarase (FUM), EC 4.2.1.2
   Fumarate + H2O <=> L-malate  (cytosol)
   Genes: 1169360.3.1746_36.peg or 1169360.3.1747_34.peg or 1169360.3.4402_35.peg or 1169360.3.4516_36.peg

22. (S)-Malate:FAD oxidoreductase, irreversible (MALFADOi)
   FAD + L-malate => FADH2 + Oxaloacetate  (cytosol)
   Genes: WGG_RS11520 or WP_000758048.1

23. Malate dehydrogenase (ubiquinone 8 as acceptor) (MDH2), EC 1.1.5.4
   L-malate + Ubiquinone-8 => Oxaloacetate + Ubiquinol-8  (cytosol)
   Genes: 1169360.3.2427_40.peg

24. malic enzyme (NAD) (ME1), EC 1.1.1.38
   L-malate + NAD+ => CO2 + NADH + Pyruvate  (cytosol)
   Genes: WP_000433464.1 or WGG_RS15205

25. Citrate Lyase (CITL), EC 4.1.3.6
   Citrate => Acetate + Oxaloacetate  (cytosol)
   Genes: WGG_RS19690 or WGG_RS19695 or WGG_RS19685

26. succinate dehyrdogenase (SUCD4), EC 1.3.99.1
   FADH2 + Ubiquinone-8 <=> FAD + Ubiquinol-8  (cytosol)
   Genes: ((WGG_RS19255 or WGG_RS01175 or WGG_RS01425 or WP_000775540.1) and (WGG_RS19250 or WGG_RS01430)) or WGG_RS19265 or WGG_RS19260